BiGGr 562_28435: Tyrosine, Tryptophan, and Phenylalanine Metabolism
Organism: Escherichia coli (genome 562.28435)
24 reactions and 24 genes.

- D-erythrose 4-phosphate(2-) + H2O + phosphonatoenolpyruvate -> 7-phospho-2-dehydro-3-deoxy-D-arabino-heptonate + phosphate in the cytosol. 3-deoxy-D-arabino-heptulosonate 7-phosphate synthetase (EC 2.5.1.54), encoded by DFLGBDMJ_03520 or DFLGBDMJ_00955 or DFLGBDMJ_04408.
- 7-phospho-2-dehydro-3-deoxy-D-arabino-heptonate -> 3-dehydroquinate + phosphate in the cytosol. 3-dehydroquinate synthase (EC 4.2.3.4), encoded by DFLGBDMJ_02686.
- 3-dehydroquinate -> 3-dehydroshikimate + H2O in the cytosol. 3-dehydroquinate dehydratase, irreversible (EC 4.2.1.10), encoded by DFLGBDMJ_04419.
- 3-dehydroshikimate + hydron + NADPH(4-) <-> NADP(3-) + shikimate in the cytosol. shikimate dehydrogenase (EC 1.1.1.25, 1.1.1.282), encoded by DFLGBDMJ_02795 or DFLGBDMJ_04420.
- NADP(3-) + (-)-quinic acid -> 3-dehydroquinate + 2 hydron + NADPH(4-) in the cytosol. Quinate dehydrogenase (NADP), encoded by DFLGBDMJ_04420.
- 1-(2-carboxylatophenylamino)-1-deoxy-D-ribulose 5-phosphate(3-) + hydron -> (1S,2R)-1-C-(indol-3-yl)glycerol 3-phosphate(2-) + CO2 + H2O in the cytosol. indole-3-glycerol-phosphate synthase (EC 4.1.1.48), encoded by DFLGBDMJ_00378.
- (1S,2R)-1-C-(indol-3-yl)glycerol 3-phosphate(2-) -> glyceraldehyde 3-phosphate(2-) + 3H-indole in the cytosol. tryptophan synthase (indoleglycerol phosphate) (EC 4.1.2.8, 4.2.1.20), encoded by DFLGBDMJ_00380 and DFLGBDMJ_00379.
- H2O + L-tryptophan zwitterion <-> 3H-indole + ammonium + pyruvate in the cytosol. Tryptophanase (L-tryptophan) (EC 4.1.99.1), encoded by DFLGBDMJ_02363.
- 3H-indole + L-serine -> H2O + L-tryptophan zwitterion in the cytosol. tryptophan synthase (indole) (EC 4.2.1.122, 4.2.1.20), encoded by DFLGBDMJ_00380 and DFLGBDMJ_00379.
- (1S,2R)-1-C-(indol-3-yl)glycerol 3-phosphate(2-) + L-serine -> glyceraldehyde 3-phosphate(2-) + H2O + L-tryptophan zwitterion in the cytosol. tryptophan synthase (indoleglycerol phosphate) (EC 4.2.1.20), encoded by DFLGBDMJ_00380 and DFLGBDMJ_00379.
- hydron + prephenate(2-) -> CO2 + H2O + keto-phenylpyruvate in the cytosol. prephenate dehydratase (EC 4.2.1.51, 4.2.1.91), encoded by DFLGBDMJ_03522.
- 2-oxoglutarate(2-) + L-phenylalanine zwitterion <-> L-glutamate(1-) + keto-phenylpyruvate in the cytosol. phenylalanine transaminase (EC 2.6.1.1, 2.6.1.5, 2.6.1.57), encoded by DFLGBDMJ_02012 or DFLGBDMJ_00730 or DFLGBDMJ_02303.
- 2-oxoglutarate(2-) + L-tyrosine <-> 3-(4-hydroxyphenyl)pyruvate + L-glutamate(1-) in the cytosol. tyrosine transaminase (EC 2.6.1.1, 2.6.1.5, 2.6.1.57), encoded by DFLGBDMJ_02012 or DFLGBDMJ_00730 or DFLGBDMJ_02303.
- ATP(4-) + shikimate -> ADP(3-) + hydron + 3-phosphonatoshikimate(3-) in the cytosol. shikimate kinase (EC 2.7.1.71), encoded by DFLGBDMJ_02685 or DFLGBDMJ_01288.
- phosphonatoenolpyruvate + 3-phosphonatoshikimate(3-) <-> 5-O-(1-carboxylatovinyl)-3-phosphonatoshikimate + phosphate in the cytosol. 3-phosphoshikimate 1-carboxyvinyltransferase (EC 2.5.1.19), encoded by DFLGBDMJ_00750.
- 5-O-(1-carboxylatovinyl)-3-phosphonatoshikimate -> chorismate(2-) + phosphate in the cytosol. chorismate synthase (EC 4.2.3.5), encoded by DFLGBDMJ_03768.
- chorismate(2-) + L-glutamine -> anthranilate + L-glutamate(1-) + hydron + pyruvate in the cytosol. anthranilate synthase (EC 4.1.3.27), encoded by DFLGBDMJ_00377 and DFLGBDMJ_00376.
- anthranilate + 5-O-phosphonato-alpha-D-ribofuranosyl diphosphate(5-) -> diphosphate(3-) + N-(5-phosphonato-beta-D-ribosyl)anthranilate in the cytosol. anthranilate phosphoribosyltransferase (EC 2.4.2.18), encoded by DFLGBDMJ_00377.
- N-(5-phosphonato-beta-D-ribosyl)anthranilate -> 1-(2-carboxylatophenylamino)-1-deoxy-D-ribulose 5-phosphate(3-) in the cytosol. phosphoribosylanthranilate isomerase (irreversible) (EC 5.3.1.24), encoded by DFLGBDMJ_00378.
- acetyl-CoA(4-) + anthranilate -> N-acetylanthranilate + coenzyme A(4-) in the cytosol. acetyl-CoA:anthranilate acetyltransferase, encoded by DFLGBDMJ_04677.
- chorismate(2-) -> prephenate(2-) in the cytosol. chorismate mutase (EC 5.4.99.5), encoded by DFLGBDMJ_03522 or DFLGBDMJ_03521.
- NAD(1-) + prephenate(2-) -> 3-(4-hydroxyphenyl)pyruvate + CO2 + NADH(2-) in the cytosol. prephenate dehydrogenase (EC 1.3.1.12), encoded by DFLGBDMJ_03521.
- H2O + O(4)-phosphonatotyrosine(2-) -> phosphate + L-tyrosine in the periplasm. phospho-L-tyrosine phosphatase (periplasmic), encoded by DFLGBDMJ_02010.
- NAD(1-) + (-)-quinic acid -> 3-dehydroquinate + 2 hydron + NADH(2-) in the cytosol. Quinate dehydrogenase (EC 1.1.1.24, 1.1.1.282), encoded by DFLGBDMJ_04420.